A KEGG organism pathway
Organism: Acidovorax carolinensis P4 (Prokaryotes > Bacteria > Betaproteobacteria > Acidovorax)
The steps and any description are KEGG's general ones. This genome's genes are matched to them by orthology.
Only part of this genome's gene assignments is listed here.

[Reaction sequence 1]
1) Palmitoyl-CoA => trans-Hexadec-2-enoyl-CoA. Palmitoyl-CoA + FAD <=> trans-Hexadec-2-enoyl-CoA + FADH2 (R01279, EC 1.3.8.7). Catalysed by acyl-CoA dehydrogenase: CBP36_00380, CBP36_00660, CBP36_09615, CBP36_11410, CBP36_16700, CBP36_17070, CBP36_18220.
2) trans-Hexadec-2-enoyl-CoA <=> (S)-3-Hydroxyhexadecanoyl-CoA. (S)-3-Hydroxyhexadecanoyl-CoA <=> trans-Hexadec-2-enoyl-CoA + H2O (R04738, EC 4.2.1.17). Catalysed by enoyl-CoA hydratase: CBP36_04050.
3) (S)-3-Hydroxyhexadecanoyl-CoA <=> 3-Oxopalmitoyl-CoA. (S)-3-Hydroxyhexadecanoyl-CoA + NAD+ <=> 3-Oxopalmitoyl-CoA + NADH + H+ (R04737, EC 1.1.1.35). Catalysed by 3-hydroxyacyl-CoA dehydrogenase: CBP36_03130, CBP36_03630.
4) 3-Oxopalmitoyl-CoA <=> Tetradecanoyl-CoA + Acetyl-CoA. Tetradecanoyl-CoA + Acetyl-CoA <=> CoA + 3-Oxopalmitoyl-CoA (R03991, EC 2.3.1.16). Catalysed by acetyl-CoA acyltransferase: CBP36_11565, CBP36_00730, CBP36_03140.
5) Tetradecanoyl-CoA => trans-Tetradec-2-enoyl-CoA. Tetradecanoyl-CoA + FAD <=> trans-Tetradec-2-enoyl-CoA + FADH2 (R03990, EC 1.3.8.7). Catalysed by acyl-CoA dehydrogenase: CBP36_00380, CBP36_00660, CBP36_09615, CBP36_11410, CBP36_16700, CBP36_17070, CBP36_18220.
6) trans-Tetradec-2-enoyl-CoA <=> (S)-3-Hydroxytetradecanoyl-CoA. (S)-3-Hydroxytetradecanoyl-CoA <=> trans-Tetradec-2-enoyl-CoA + H2O (R04740, EC 4.2.1.17). Catalysed by enoyl-CoA hydratase: CBP36_04050.
7) (S)-3-Hydroxytetradecanoyl-CoA <=> 3-Oxotetradecanoyl-CoA. (S)-3-Hydroxytetradecanoyl-CoA + NAD+ <=> 3-Oxotetradecanoyl-CoA + NADH (R04739, EC 1.1.1.35). Catalysed by 3-hydroxyacyl-CoA dehydrogenase: CBP36_03130, CBP36_03630.
8) 3-Oxotetradecanoyl-CoA <=> Lauroyl-CoA + Acetyl-CoA. Lauroyl-CoA + Acetyl-CoA <=> CoA + 3-Oxotetradecanoyl-CoA (R03858, EC 2.3.1.16). Catalysed by acetyl-CoA acyltransferase: CBP36_11565, CBP36_00730, CBP36_03140.
9) Lauroyl-CoA => 2-trans-Dodecenoyl-CoA. Lauroyl-CoA + FAD <=> 2-trans-Dodecenoyl-CoA + FADH2 (R03857, EC 1.3.8.7). Catalysed by acyl-CoA dehydrogenase: CBP36_00380, CBP36_00660, CBP36_09615, CBP36_11410, CBP36_16700, CBP36_17070, CBP36_18220.
10) 2-trans-Dodecenoyl-CoA <=> (S)-3-Hydroxydodecanoyl-CoA. (S)-3-Hydroxydodecanoyl-CoA <=> 2-trans-Dodecenoyl-CoA + H2O (R04170, EC 4.2.1.17). Catalysed by enoyl-CoA hydratase: CBP36_04050.
11) (S)-3-Hydroxydodecanoyl-CoA <=> 3-Oxododecanoyl-CoA. (S)-3-Hydroxydodecanoyl-CoA + NAD+ <=> 3-Oxododecanoyl-CoA + NADH + H+ (R04741, EC 1.1.1.35). Catalysed by 3-hydroxyacyl-CoA dehydrogenase: CBP36_03130, CBP36_03630.
12) 3-Oxododecanoyl-CoA <=> Decanoyl-CoA + Acetyl-CoA. Decanoyl-CoA + Acetyl-CoA <=> CoA + 3-Oxododecanoyl-CoA (R04742, EC 2.3.1.16). Catalysed by acetyl-CoA acyltransferase: CBP36_11565, CBP36_00730, CBP36_03140.
13) Decanoyl-CoA => trans-Dec-2-enoyl-CoA. Decanoyl-CoA + FAD <=> trans-Dec-2-enoyl-CoA + FADH2 (R04754, EC 1.3.8.7). Catalysed by acyl-CoA dehydrogenase: CBP36_00380, CBP36_00660, CBP36_09615, CBP36_11410, CBP36_16700, CBP36_17070, CBP36_18220.
14) trans-Dec-2-enoyl-CoA <=> (S)-Hydroxydecanoyl-CoA. (S)-Hydroxydecanoyl-CoA <=> trans-Dec-2-enoyl-CoA + H2O (R04744, EC 4.2.1.17). Catalysed by enoyl-CoA hydratase: CBP36_04050.
15) (S)-Hydroxydecanoyl-CoA <=> 3-Oxodecanoyl-CoA. (S)-Hydroxydecanoyl-CoA + NAD+ <=> 3-Oxodecanoyl-CoA + NADH + H+ (R04743, EC 1.1.1.35). Catalysed by 3-hydroxyacyl-CoA dehydrogenase: CBP36_03130, CBP36_03630.
16) 3-Oxodecanoyl-CoA <=> Octanoyl-CoA + Acetyl-CoA. Octanoyl-CoA + Acetyl-CoA <=> CoA + 3-Oxodecanoyl-CoA (R03778, EC 2.3.1.16). Catalysed by acetyl-CoA acyltransferase: CBP36_11565, CBP36_00730, CBP36_03140.
17) Octanoyl-CoA => trans-Oct-2-enoyl-CoA. Octanoyl-CoA + FAD <=> trans-Oct-2-enoyl-CoA + FADH2 (R03777, EC 1.3.8.7). Catalysed by acyl-CoA dehydrogenase: CBP36_00380, CBP36_00660, CBP36_09615, CBP36_11410, CBP36_16700, CBP36_17070, CBP36_18220.
18) trans-Oct-2-enoyl-CoA <=> (S)-3-Hydroxyoctanoyl-CoA. (S)-3-Hydroxyoctanoyl-CoA <=> trans-Oct-2-enoyl-CoA + H2O (R04746, EC 4.2.1.17). Catalysed by enoyl-CoA hydratase: CBP36_04050.
19) (S)-3-Hydroxyoctanoyl-CoA <=> 3-Oxooctanoyl-CoA. (S)-3-Hydroxyoctanoyl-CoA + NAD+ <=> 3-Oxooctanoyl-CoA + NADH + H+ (R04745, EC 1.1.1.35). Catalysed by 3-hydroxyacyl-CoA dehydrogenase: CBP36_03130, CBP36_03630.
20) 3-Oxooctanoyl-CoA <=> Hexanoyl-CoA + Acetyl-CoA. Hexanoyl-CoA + Acetyl-CoA <=> CoA + 3-Oxooctanoyl-CoA (R04747, EC 2.3.1.16). Catalysed by acetyl-CoA acyltransferase: CBP36_11565, CBP36_00730, CBP36_03140.
21) Hexanoyl-CoA => trans-Hex-2-enoyl-CoA. Hexanoyl-CoA + FAD <=> trans-Hex-2-enoyl-CoA + FADH2 (R04751, EC 1.3.8.1, 1.3.8.7). Catalysed by butyryl-CoA dehydrogenase: CBP36_16280; acyl-CoA dehydrogenase: CBP36_00380, CBP36_00660, CBP36_09615, CBP36_11410, CBP36_16700, CBP36_17070, CBP36_18220.
22) trans-Hex-2-enoyl-CoA <=> (S)-Hydroxyhexanoyl-CoA. (S)-Hydroxyhexanoyl-CoA <=> trans-Hex-2-enoyl-CoA + H2O (R04749, EC 4.2.1.17). Catalysed by enoyl-CoA hydratase: CBP36_04050.
23) (S)-Hydroxyhexanoyl-CoA <=> 3-Oxohexanoyl-CoA. (S)-Hydroxyhexanoyl-CoA + NAD+ <=> 3-Oxohexanoyl-CoA + NADH + H+ (R04748, EC 1.1.1.35). Catalysed by 3-hydroxyacyl-CoA dehydrogenase: CBP36_03130, CBP36_03630.
24) 3-Oxohexanoyl-CoA <=> Butanoyl-CoA + Acetyl-CoA. Acetyl-CoA + Butanoyl-CoA <=> CoA + 3-Oxohexanoyl-CoA (R01177, EC 2.3.1.16, 2.3.1.9). Catalysed by acetyl-CoA C-acetyltransferase: CBP36_00145, CBP36_00630, CBP36_09305, CBP36_10650, CBP36_11565, CBP36_12460, CBP36_16290; acetyl-CoA acyltransferase: CBP36_11565, CBP36_00730, CBP36_03140.
25) Butanoyl-CoA => Crotonoyl-CoA. Butanoyl-CoA + FAD <=> FADH2 + Crotonoyl-CoA (R01175, EC 1.3.8.1, 1.3.8.7). Catalysed by butyryl-CoA dehydrogenase: CBP36_16280; acyl-CoA dehydrogenase: CBP36_00380, CBP36_00660, CBP36_09615, CBP36_11410, CBP36_16700, CBP36_17070, CBP36_18220.
26) Crotonoyl-CoA <=> (S)-3-Hydroxybutanoyl-CoA. (S)-3-Hydroxybutanoyl-CoA <=> Crotonoyl-CoA + H2O (R03026, EC 4.2.1.17). Catalysed by enoyl-CoA hydratase: CBP36_04050.
27) (S)-3-Hydroxybutanoyl-CoA <=> Acetoacetyl-CoA. (S)-3-Hydroxybutanoyl-CoA + NAD+ <=> Acetoacetyl-CoA + NADH + H+ (R01975, EC 1.1.1.35). Catalysed by 3-hydroxyacyl-CoA dehydrogenase: CBP36_03130, CBP36_03630.
28) Acetoacetyl-CoA <=> Acetyl-CoA. 2 Acetyl-CoA <=> CoA + Acetoacetyl-CoA (R00238, EC 2.3.1.16, 2.3.1.9). Catalysed by acetyl-CoA C-acetyltransferase: CBP36_00145, CBP36_00630, CBP36_09305, CBP36_10650, CBP36_11565, CBP36_12460, CBP36_16290; acetyl-CoA acyltransferase: CBP36_11565, CBP36_00730, CBP36_03140.

[Further reactions]
  Hexadecanoic acid <=> Palmitoyl-CoA. ATP + Hexadecanoic acid + CoA <=> AMP + Palmitoyl-CoA + Diphosphate (R01280, EC 6.2.1.3). Catalysed by long-chain-fatty-acid---CoA ligase: CBP36_02490, CBP36_09385, CBP36_18010.
  Primary alcohol <=> Aldehyde. Primary alcohol + NAD+ <=> Aldehyde + NADH + H+ (R00623, EC 1.1.1.1). Catalysed by S-(hydroxymethyl)glutathione dehydrogenase / alcohol dehydrogenase: CBP36_06710.
  Aldehyde <=> Fatty acid. Aldehyde + NAD+ + H2O <=> Fatty acid + NADH + H+ (R00631, EC 1.2.1.3). Catalysed by aldehyde dehydrogenase (NAD+): CBP36_12630.
  Oxidized rubredoxin => Reduced rubredoxin. 2 Reduced rubredoxin + NAD+ + H+ <=> 2 Oxidized rubredoxin + NADH (R02000, EC 1.18.1.3). Catalysed by 3-phenylpropionate/trans-cinnamate dioxygenase ferredoxin reductase component: CBP36_05895, CBP36_20885.

The pathway described above: Fatty acid degradation - Acidovorax carolinensis P4
KEGG pathway acip00071
Class: Metabolism > Lipid metabolism

[Modules complete in this genome]
  beta-Oxidation, acyl-CoA synthesis (M00086)
  beta-Oxidation (M00087)
